Pathway: Protein export - Sulfurospirillum diekertiae ACSTCE
KEGG pathway sult03060
Organism: Sulfurospirillum diekertiae ACSTCE (Prokaryotes > Bacteria > Campylobacterota > Sulfurospirillum)
Projected from a reference pathway through KEGG orthologs, so not all of it need apply to this organism.
Only part of this genome's gene assignments is listed here.
Class: Genetic Information Processing > Folding, sorting and degradation

Genes
ffs (FA592_07235): signal recognition particle 4.5S RNA [K01983]
secA (FA592_01260): preprotein translocase subunit SecA [K03070; EC 7.4.2.8]
secD (FA592_02530): preprotein translocase subunit SecD [K03072]
secE (FA592_09225): preprotein translocase subunit SecE [K03073]
secF (FA592_02525): preprotein translocase subunit SecF [K03074]
secG (FA592_07125): preprotein translocase subunit SecG [K03075]
secY (FA592_04785): preprotein translocase subunit SecY [K03076]
lepB (FA592_11870): signal peptidase I [K03100; EC 3.4.21.89]
FA592_07630: lipoprotein signal peptidase [K03101; EC 3.4.23.36]
ffh (FA592_02690): signal recognition particle protein [K03106; EC 3.6.5.4]
ftsY (FA592_12070): signal recognition particle-docking protein FtsY [K03110]
tatA (FA592_09645): sec-independent protein translocase protein TatA [K03116]
tatB (FA592_01670): sec-independent protein translocase protein TatB [K03117]
tatC (FA592_01675): sec-independent protein translocase protein TatC [K03118]
yajC (FA592_02535): preprotein translocase subunit YajC [K03210]
yidC (FA592_01290): membrane protein insertase YidC [K03217]
